One subsystem of Path2Models BMID000000140553, a genome-scale metabolic model of Bacillus megaterium (strain ATCC 12872 / QMB1551): 25 reactions and 17 genes.
The model assigns no subsystems; reactions are grouped by the KEGG pathway of their KEGG reaction, so a group may be only a fragment of its pathway. Arrows are two-way because the pipeline did not curate directions.

1. butanoyl-CoA:acetyl-CoA C-butanoyltransferase, EC 2.3.1.155, 2.3.1.16, 2.3.1.9
   CoA + 3-oxohexanoyl-CoA <=> acetyl-CoA(4-) + butanoyl-CoA  (intracellular)
   Genes: BMQ_2371 or BMQ_2497 or BMQ_4407 or BMQ_5185 or BMQ_5006

2. Hexanoyl-CoA:acetyl-CoA C-acyltransferase, EC 2.3.1.155, 2.3.1.16, 2.3.1.9
   CoA + 3-oxooctanoyl-CoA <=> acetyl-CoA(4-) + hexanoyl-CoA  (intracellular)
   Genes: BMQ_5006

3. Octanoyl-CoA:acetyl-CoA C-acyltransferase, EC 2.3.1.155, 2.3.1.16, 2.3.1.9
   CoA + 3-oxodecanoyl-CoA <=> acetyl-CoA(4-) + octanoyl-CoA(4-)  (intracellular)
   Genes: BMQ_5006

4. Decanoyl-CoA:acetyl-CoA C-acyltransferase, EC 2.3.1.155, 2.3.1.16, 2.3.1.9
   CoA + 3-oxolauroyl-CoA <=> acetyl-CoA(4-) + decanoyl-CoA  (intracellular)
   Genes: BMQ_5006

5. Lauroyl-CoA:acetyl-CoA C-acyltransferase, EC 2.3.1.155, 2.3.1.16, 2.3.1.9
   CoA + 3-oxotetradecanoyl-CoA <=> acetyl-CoA(4-) + lauroyl-CoA(4-)  (intracellular)
   Genes: BMQ_5006

6. myristoyl-CoA:acetylCoA C-myristoyltransferase, EC 2.3.1.155, 2.3.1.16, 2.3.1.9
   CoA + 3-oxopalmitoyl-CoA(4-) <=> acetyl-CoA(4-) + myristoyl-CoA(4-)  (intracellular)
   Genes: BMQ_5006

7. trans-Tetradec-2-enoyl-CoA reductase, EC 1.3.1.38, 1.3.1.8
   H(+) + NADPH + trans-tetradec-2-enoyl-CoA <=> myristoyl-CoA(4-) + NADP(+)  (intracellular)
   Genes: BMQ_2353

8. hexadecanoyl-CoA:NADP+ trans-2-oxidoreductase, EC 1.3.1.38, 1.3.1.8
   H(+) + (E)-hexadec-2-enoyl-CoA + NADPH <=> NADP(+) + palmitoyl-CoA  (intracellular)
   Genes: BMQ_2353

9. trans-Dodec-2-enoyl-CoA reductase, EC 1.3.1.38, 1.3.1.8
   H(+) + NADPH + trans-dodec-2-enoyl-CoA(4-) <=> lauroyl-CoA(4-) + NADP(+)  (intracellular)
   Genes: BMQ_2353

10. trans-Dec-2-enoyl-CoA reductase, EC 1.3.1.38, 1.3.1.8
   H(+) + trans-dec-2-enoyl-CoA + NADPH <=> decanoyl-CoA + NADP(+)  (intracellular)
   Genes: BMQ_2353

11. trans-Oct-2-enoyl-CoA reductase, EC 1.3.1.38, 1.3.1.8
   H(+) + NADPH + trans-oct-2-enoyl-CoA <=> octanoyl-CoA(4-) + NADP(+)  (intracellular)
   Genes: BMQ_2353

12. trans-Hex-2-enoyl-CoA reductase, EC 1.3.1.38, 1.3.1.8
   H(+) + NADPH + trans-hex-2-enoyl-CoA <=> NADP(+) + hexanoyl-CoA  (intracellular)
   Genes: BMQ_2353

13. Palmitoyl-CoA hydrolase, EC 3.1.2.2, 3.1.2.22
   H2O + palmitoyl-CoA <=> H(+) + palmitate + CoA  (intracellular)
   Genes: BMQ_0609 or BMQ_2355 or BMQ_4734

14. (S)-hydroxyhexanoyl-CoA:NAD+ oxidoreductase, EC 1.1.1.211, 1.1.1.35
   H(+) + NADH(2-) + 3-oxohexanoyl-CoA <=> (S)-3-hydroxyhexanoyl-CoA + NAD(+)  (intracellular)
   Genes: BMQ_5007

15. (S)-Hydroxyhexanoyl-CoA hydro-lyase, EC 4.2.1.-, 4.2.1.17, 4.2.1.74
   H2O + trans-hex-2-enoyl-CoA <=> (S)-3-hydroxyhexanoyl-CoA  (intracellular)
   Genes: BMQ_4732

16. (S)-hydroxyoctanoyl-CoA:NAD+ oxidoreductase, EC 1.1.1.211, 1.1.1.35
   H(+) + NADH(2-) + 3-oxooctanoyl-CoA <=> (S)-3-hydroxyoctanoyl-CoA + NAD(+)  (intracellular)
   Genes: BMQ_5007

17. (S)-Hydroxyoctanoyl-CoA hydro-lyase, EC 4.2.1.17, 4.2.1.74
   H2O + trans-oct-2-enoyl-CoA <=> (S)-3-hydroxyoctanoyl-CoA  (intracellular)
   Genes: BMQ_4732

18. (S)-hydroxydecanoyl-CoA:NAD+ oxidoreductase, EC 1.1.1.211, 1.1.1.35
   H(+) + NADH(2-) + 3-oxodecanoyl-CoA <=> (S)-3-hydroxydecanoyl-CoA + NAD(+)  (intracellular)
   Genes: BMQ_5007

19. (S)-Hydroxydecanoyl-CoA hydro-lyase, EC 4.2.1.17, 4.2.1.74
   H2O + trans-dec-2-enoyl-CoA <=> (S)-3-hydroxydecanoyl-CoA  (intracellular)
   Genes: BMQ_4732 or MetaCyc_GHSY_5007_MONOMER or MetaCyc_GHSY_572_MONOMER or MetaCyc_GHSY_610_MONOMER or MetaCyc_GHSY_2358_MONOMER or MetaCyc_GHSY_2364_MONOMER or MetaCyc_GHSY_4292_MONOMER

20. (S)-3-hydroxydodecanoyl-CoA:NAD+ oxidoreductase, EC 1.1.1.211, 1.1.1.35
   H(+) + NADH(2-) + 3-oxolauroyl-CoA <=> (S)-3-hydroxylauroyl-CoA + NAD(+)  (intracellular)
   Genes: BMQ_5007

21. (S)-3-Hydroxydodecanoyl-CoA hydro-lyase, EC 4.2.1.17, 4.2.1.74
   H2O + trans-dodec-2-enoyl-CoA(4-) <=> (S)-3-hydroxylauroyl-CoA  (intracellular)
   Genes: BMQ_4732

22. (S)-3-Hydroxytetradecanoyl-CoA:NAD+ oxidoreductase, EC 1.1.1.211, 1.1.1.35
   H(+) + NADH(2-) + 3-oxotetradecanoyl-CoA <=> (S)-3-hydroxytetradecanoyl-CoA + NAD(+)  (intracellular)
   Genes: BMQ_5007

23. (S)-3-Hydroxytetradecanoyl-CoA hydro-lyase, EC 4.2.1.17, 4.2.1.74
   H2O + trans-tetradec-2-enoyl-CoA <=> (S)-3-hydroxytetradecanoyl-CoA  (intracellular)
   Genes: BMQ_4732

24. (S)-3-Hydroxyhexadecanoyl-CoA:NAD+ oxidoreductase, EC 1.1.1.211, 1.1.1.35
   H(+) + NADH(2-) + 3-oxopalmitoyl-CoA(4-) <=> NAD(+) + (S)-3-hydroxypalmitoyl-CoA  (intracellular)
   Genes: BMQ_5007

25. (S)-3-Hydroxyhexadecanoyl-CoA hydro-lyase, EC 4.2.1.17, 4.2.1.74
   H2O + (E)-hexadec-2-enoyl-CoA <=> (S)-3-hydroxypalmitoyl-CoA  (intracellular)
   Genes: BMQ_4732

Genes: BMQ_2371, BMQ_2497, BMQ_4407, BMQ_5185, BMQ_5006, BMQ_5007, BMQ_4732, MetaCyc_GHSY_5007_MONOMER, MetaCyc_GHSY_572_MONOMER, MetaCyc_GHSY_610_MONOMER, MetaCyc_GHSY_2358_MONOMER, MetaCyc_GHSY_2364_MONOMER, MetaCyc_GHSY_4292_MONOMER, BMQ_2353, BMQ_0609, BMQ_2355, BMQ_4734

Subsystem: Fatty acid elongation